SRR9222049.asm1 (Gibbons-Lab/2021_microbiome_course_data): Alanine and Aspartate Metabolism
Organism: an organism or community that the file does not name
6 reactions and 7 genes.
The model file names no subsystems; reactions are grouped by the subsystem or pathway that their identifiers have in BiGG, VMH, KEGG or MetaCyc, so a group may be only a fragment of its pathway.

reaction | equation | compartment | EC | gene rule | PMID
Alanine racemase | L-Alanine <=> D-Alanine | cytosol | 5.1.1.1 | k141_16_5 or k141_19_55 | -
L-alanine transaminase | 2-Oxoglutarate + L-Alanine <=> L-Glutamate + Pyruvate | cytosol | 2.6.1.2 | k141_16_10 or k141_28_176 or k141_38_9 | -
Aspartate transaminase | 2-Oxoglutarate + L-Aspartate <=> L-Glutamate + Oxaloacetate | cytosol | 2.6.1.1 | k141_16_10 or k141_28_176 or k141_38_9 | -
L-asparaginase | L-Asparagine + H2O => L-Aspartate + Ammonium | periplasm | 3.5.1.1, 3.5.1.38, 3.5.5.4 | k141_16_7 | -
L-asparaginase | L-Asparagine + H2O => L-Aspartate + Ammonium | cytosol | 3.5.1.1, 3.5.1.38, 3.5.5.4 | k141_16_7 | -
Asparagine synthetase | L-Aspartate + ATP + Ammonium => AMP + L-Asparagine + H+ + Diphosphate | cytosol | 6.3.1.1, 6.3.5.4 | k141_16_7 or k141_19_28 | -